One subsystem of AGORA2 Staphylococcus aureus subsp aureus ED98, a genome-scale metabolic model of Staphylococcus aureus subsp aureus ED98, version 2.01: 6 reactions and 7 genes.

- Acetyl-CoA + L-glutamate -> N-acetyl-L-glutamate(2-) + Coenzyme A + proton in the cytosol. N-acetylglutamate synthase (EC 2.3.1.1), encoded by 681288.4.154_19_1.peg or 681288.4.154_19_1.peg. MetaNetX MNXR30582.
- N(2)-acetyl-L-ornithine + Water <-> Acetate + Ornithine in the cytosol. Acetylornithine deacetylase, reversible (EC 3.5.1.14, 3.5.1.16), encoded by 681288.4.156.peg or 681288.4.920.peg. MetaNetX MNXR30607.
- Carbamoyl phosphate + Ornithine <-> L-citrulline + proton + hydrogenphosphate in the cytosol. ornithine carbamoyltransferase (EC 2.1.3.3), encoded by 681288.4.1143_21.peg or 681288.4.2668_21.peg. MetaNetX MNXR51003.
- 2-acetamido-5-oxopentanoate + Nicotinamide adenine dinucleotide phosphate + hydrogenphosphate <-> N-acetyl-L-gamma-glutamyl phosphate(3-) + proton + Nicotinamide adenine dinucleotide phosphate - reduced in the cytosol. N-acetyl-g-glutamyl-phosphate reductase (EC 1.2.1.38), encoded by 681288.4.153.peg. MetaNetX MNXR571.
- L-arginine + Water -> Ornithine + Urea in the cytosol. Arginase (EC 3.5.3.1), encoded by SAAV_RS11415. Rhea 20572; KEGG R00551; MetaNetX MNXR95945.
- S-Adenosylmethioninamine + Putrescine -> 5-Methylthioadenosine + proton + Spermidine in the cytosol. Spermidine Synthase (EC 2.5.1.16), no gene assigned. KEGG R01920; MetaNetX MNXR95860.

Genes: 681288.4.154_19_1.peg, 681288.4.156.peg, 681288.4.920.peg, 681288.4.153.peg, SAAV_RS11415, 681288.4.1143_21.peg, 681288.4.2668_21.peg

Subsystem: Urea cycle